Amino sugar and nucleotide sugar metabolism in Micromonospora maris AB-18-032
Subsystem of KBase model GCF_000204155.1, a genome-scale metabolic model of Micromonospora maris AB-18-032. It holds 10 reactions and 17 genes.
The model file names no subsystems; reactions are grouped by the subsystem or pathway that their identifiers have in BiGG, VMH, KEGG or MetaCyc, so a group may be only a fragment of its pathway.

1. N-Acetyl-D-glucosamine-6-phosphate amidohydrolase, EC 3.5.1.25
   H2O + N-Acetyl-D-glucosamine 6-phosphate <=> Acetate + D-Glucosamine phosphate  (cytosol)
   Genes: VAB18032_RS27435

2. D-glucosamine-6-phosphate aminohydrolase (ketol isomerizing), EC 3.5.99.6
   H2O + D-Glucosamine phosphate => NH3 + D-fructose-6-phosphate  (cytosol)
   Genes: VAB18032_RS25060 and VAB18032_RS27425

3. D-Glucosamine 1-phosphate 1,6-phosphomutase, EC 5.4.2.10
   D-Glucosamine1-phosphate <=> D-Glucosamine phosphate  (cytosol)
   Genes: VAB18032_RS25890

4. phosphoenolpyruvate:N-acetyl-D-mannosamine C-(1-carboxyvinyl)transferase (phosphate-hydrolysing, 2-carboxy-2-oxoethyl-forming), EC 2.5.1.56, 4.1.3.19
   H2O + Phosphoenolpyruvate + N-Acetyl-D-mannosamine => Phosphate + Neu5Ac  (cytosol)
   Genes: VAB18032_RS09250

5. UDP-N-acetylmuramate:NADP+ oxidoreductase, EC 1.1.1.158, 1.3.1.98
   NADP + UDP-MurNAc <=> NADPH + H+ + UDP-N-acetylglucosamine enolpyruvate  (cytosol)
   Genes: VAB18032_RS27000

6. Phosphoenolpyruvate:UDP-N-acetyl-D-glucosamine 1-carboxyvinyl-transferase, EC 2.5.1.7
   UDP-N-acetylglucosamine + Phosphoenolpyruvate <=> Phosphate + UDP-N-acetylglucosamine enolpyruvate  (cytosol)
   Genes: VAB18032_RS24530 and VAB18032_RS06115 and VAB18032_RS22265

7. chitobiose N-acetylglucosaminohydrolase, EC 3.2.1.52
   H2O + Chitobiose => 2 N-Acetyl-D-glucosamine  (cytosol)
   Genes: VAB18032_RS09845 and VAB18032_RS06385 and VAB18032_RS22785

8. Acetyl-CoA:D-glucosamine-1-phosphate N-acetyltransferase, EC 2.3.1.157
   Acetyl-CoA + D-Glucosamine1-phosphate => CoA + H+ + N-Acetyl-D-glucosamine1-phosphate  (cytosol)
   Genes: VAB18032_RS03955

9. UTP:N-acetyl-alpha-D-glucosamine-1-phosphate uridylyltransferase, EC 2.7.7.23
   UTP + N-Acetyl-D-glucosamine1-phosphate <=> PPi + UDP-N-acetylglucosamine  (cytosol)
   Genes: VAB18032_RS03955

10. UDP-N-acetyl-D-glucosamine 4-epimerase, EC 5.1.3.2, 5.1.3.7
   UDP-N-acetylglucosamine <=> UDP-N-acetyl-D-galactosamine  (cytosol)
   Genes: VAB18032_RS01230 and VAB18032_RS03995 and VAB18032_RS06215 and VAB18032_RS10625

Genes: VAB18032_RS01230, VAB18032_RS03995, VAB18032_RS06215, VAB18032_RS10625, VAB18032_RS27435, VAB18032_RS09250, VAB18032_RS25060, VAB18032_RS27425, VAB18032_RS27000, VAB18032_RS24530, VAB18032_RS06115, VAB18032_RS22265, VAB18032_RS09845, VAB18032_RS06385, VAB18032_RS22785, VAB18032_RS03955, VAB18032_RS25890